Lipopolysaccharide Biosynthesis / Recycling in Streptomyces pluripotens
Subsystem of KBase model GCF_000802245.2, a genome-scale metabolic model of Streptomyces pluripotens. It holds 10 reactions.
The model file names no subsystems; reactions are grouped by the subsystem or pathway that their identifiers have in BiGG, VMH, KEGG or MetaCyc, so a group may be only a fragment of its pathway.

1. LPS heptose kinase I (LPS core synthesis) (rxn08708_c0)
   ATP + heptosyl-heptosyl-kdo2-lipidA → ADP + 4 H+ + phospho-heptosyl-heptosyl-kdo2-lipidA  (cytosol)

2. heptosyltransferase III (LPS core synthesis) (rxn08712_c0)
   ADP-L-glycero-D-manno-heptose + phospho-heptosyl-heptosyl-kdo2-lipidA → ADP + heptosyl-phospho-heptosyl-heptosyl-kdo2-lipidA  (cytosol)

3. LPS heptose kinase II (LPS core synthesis) (rxn08709_c0)
   ATP + heptosyl-phospho-heptosyl-heptosyl-kdo2-lipidA → ADP + H+ + phospho-heptosyl-phospho-heptosyl-heptosyl-kdo2-lipidA  (cytosol)

4. 3-deoxy-D-manno-octulosonic acid transferase III (LPS core biosynthesis) (rxn08954_c0)
   CMP-KDO + phospho-heptosyl-phospho-heptosyl-heptosyl-kdo2-lipidA → CMP + H+ + kdo-phospho-heptosyl-phospho-heptosyl-heptosyl-kdo2-lipidA  (cytosol)

5. rhamnosyltransferase I (LPS core biosynthesis) (rxn09225_c0)
   4 H+ + dTDP-rhamnose + kdo-phospho-heptosyl-phospho-heptosyl-heptosyl-kdo2-lipidA → dTDP + inner core oligosaccharide lipid A  (cytosol)

6. glucosyltransferase I (LPS core synthesis) (rxn08618_c0)
   UDP-glucose + inner core oligosaccharide lipid A → UDP + 4 H+ + glucosyl-inner core oligosaccharide lipid A  (cytosol)

7. galactosyltransferase I (LPS core synthesis) (rxn08583_c0)
   UDP-glucose + glucosyl-inner core oligosaccharide lipid A → UDP + galactosyl-glucosyl-inner core oligosaccharide lipid A  (cytosol)

8. glucosyltransferase II (LPS core synthesis) (rxn08619_c0)
   UDP-glucose + galactosyl-glucosyl-inner core oligosaccharide lipid A → UDP + glucosyl-galactosyl-glucosyl-inner core oligosaccharide lipid A  (cytosol)

9. glucosyltransferase III (LPS core synthesis) (rxn08620_c0)
   UDP-glucose + glucosyl-galactosyl-glucosyl-inner core oligosaccharide lipid A → UDP + glucosyl-glucosyl-galactosyl-glucosyl-inner core oligosaccharide lipid A  (cytosol)

10. heptosyltransferase IV (LPS core synthesis) (rxn08713_c0)
   ADP-L-glycero-D-manno-heptose + glucosyl-glucosyl-galactosyl-glucosyl-inner core oligosaccharide lipid A → ADP + core oligosaccharide lipid A  (cytosol)